One subsystem of Path2Models BMID000000140405, a genome-scale metabolic model of Rickettsia bellii (strain RML369-C): 2 reactions and 1 gene.
The model assigns no subsystems; reactions are grouped by the KEGG pathway of their KEGG reaction, so a group may be only a fragment of its pathway. Arrows are two-way because the pipeline did not curate directions.

reaction | equation | compartment | EC | gene rule | PMID
beta-D-Glucosyl-2-coumarinate glucohydrolase | H2O + cis-beta-D-glucosyl-2-hydroxycinnamate <=> cis-2-coumarate + D-glucopyranose | intracellular | 3.2.1.21 | RBE_0182 | -
R04999 | H2O + coumarin <=> H(+) + cis-2-coumarate | intracellular | - | - | -

Subsystem: Phenylpropanoid biosynthesis